EMBL GEMs Lactobacillus algidus DSM 15638: Sterol Biosynthesis
Organism: Lactobacillus algidus DSM 15638
6 reactions and 3 genes.
The model file names no subsystems; reactions are grouped by the subsystem or pathway that their identifiers have in BiGG, VMH, KEGG or MetaCyc, so a group may be only a fragment of its pathway.

1. Mevalonate kinase  atp, EC 2.7.1.36
   ATP + R Mevalonate -> ADP + H+ + R 5 Phosphomevalonate  (cytosol)
   Genes: WP_083478918.1

2. Phosphomevalonate kinase, EC 2.7.4.2
   ATP + R 5 Phosphomevalonate -> ADP + R 5 Diphosphomevalonate  (cytosol)
   Genes: AC19D9_RS07935 [WP_057973489_1]

3. Diphosphomevalonate decarboxylase, EC 4.1.1.33
   ATP + R 5 Diphosphomevalonate -> ADP + CO2 + Isopentenyl diphosphate + Phosphate  (cytosol)
   Genes: WP_083478912.1

4. Mevalonate kinase  ctp, EC 2.7.1.36
   CTP + R Mevalonate -> CDP + H+ + R 5 Phosphomevalonate  (cytosol)
   Genes: WP_083478918.1

5. Mevalonate kinase  gtp, EC 2.7.1.36
   GTP + R Mevalonate -> GDP + H+ + R 5 Phosphomevalonate  (cytosol)
   Genes: WP_083478918.1

6. Mevalonate kinase  utp, EC 2.7.1.36
   UTP + R Mevalonate -> H+ + UDP + R 5 Phosphomevalonate  (cytosol)
   Genes: WP_083478918.1

Genes: WP_083478912.1, WP_083478918.1, AC19D9_RS07935